One subsystem of Parvimonas sp oral taxon 110 str F0139 (ModelSEED/AGORA2_models), a genome-scale metabolic model of Parvimonas sp. oral taxon 110: 13 reactions and 15 genes.
The model file names no subsystems; reactions are grouped by the subsystem or pathway that their identifiers have in BiGG, VMH, KEGG or MetaCyc, so a group may be only a fragment of its pathway.

1. Enolase, EC 4.2.1.11
   D-Glycerate 2-phosphate <=> H2O + Phosphoenolpyruvate  (cytoplasm)
   Genes: HMPREF9126_RS00990

2. Pyruvate Kinase, EC 2.7.1.40
   ADP + H+ + Phosphoenolpyruvate => ATP + Pyruvate  (cytoplasm)
   Genes: HMPREF9126_RS00755

3. beta-D-Glucose 6-phosphate ketol-isomerase, EC 5.3.1.9
   beta-D-glucose 6-phosphate <=> D-Fructose 6-phosphate  (cytoplasm)
   Genes: HMPREF9126_RS04370

4. Phosphofructokinase, EC 2.7.1.11
   ATP + D-Fructose 6-phosphate => ADP + D-Fructose 1,6-bisphosphate + H+  (cytoplasm)
   Genes: HMPREF9126_RS00750

5. Fructose-Bisphosphate Aldolase, EC 4.1.2.13
   D-Fructose 1,6-bisphosphate <=> Dihydroxyacetone phosphate + Glyceraldehyde 3-phosphate  (cytoplasm)
   Genes: HMPREF9126_RS06270

6. Triose-Phosphate Isomerase, EC 5.3.1.1
   Dihydroxyacetone phosphate <=> Glyceraldehyde 3-phosphate  (cytoplasm)
   Genes: HMPREF9126_RS00985

7. Glyceraldehyde-3-Phosphate Dehydrogenase, EC 1.2.1.12, 1.2.1.59
   Glyceraldehyde 3-phosphate + NAD+ + phosphate <=> 3-Phospho-D-glyceroyl phosphate + H+ + NADH  (cytoplasm)
   Genes: HMPREF9126_RS00975

8. Phosphoglycerate Kinase, EC 2.7.2.3
   3-Phospho-D-glycerate + ATP <=> 3-Phospho-D-glyceroyl phosphate + ADP  (cytoplasm)
   Genes: HMPREF9126_RS00980

9. Fructose-Bisphosphatase, EC 3.1.3.11
   D-Fructose 1,6-bisphosphate + H2O => D-Fructose 6-phosphate + phosphate  (cytoplasm)
   Genes: HMPREF9126_RS06155

10. Glucose-6-Phosphate Isomerase, EC 5.3.1.9
   D-Glucose 6-phosphate <=> D-Fructose 6-phosphate  (cytoplasm)
   Genes: HMPREF9126_RS04370

11. glycine-cleavage complex, EC 1.8.1.4
   Dihydrolipolprotein + NAD+ => H+ + Lipoylprotein + NADH  (cytoplasm)
   Genes: (unknown gene and HMPREF9126_RS03920) or (HMPREF9126_RS05955 and HMPREF9126_RS05950 and HMPREF9126_RS03920)

12. pyruvate dehydrogenase (dihydrolipoamide dehydrogenase), EC 1.8.1.4
   dihydrolipoamide + NAD+ => H+ + lipoamide + NADH  (cytoplasm)
   Genes: HMPREF9126_RS04200 or HMPREF9126_RS02440

13. Phosphoglycerate Mutase, EC 5.4.2.1, 5.4.2.11, 5.4.2.12
   D-Glycerate 2-phosphate <=> 3-Phospho-D-glycerate  (cytoplasm)
   Genes: HMPREF9126_RS04815

Subsystem: Glycolysis / Gluconeogenesis